A KEGG organism pathway
Organism: Rhizobium sp. WYJ-E13 (Prokaryotes > Bacteria > Alphaproteobacteria > Rhizobium)
Derived from the reference map by orthology, which does not show that the pathway is active here.

## Reaction sequence 1
(1) Uracil <=> 5,6-Dihydrouracil. 5,6-Dihydrouracil + NAD+ <=> Uracil + NADH + H+ (R00977, EC 1.3.1.1). Catalysed by dihydropyrimidine dehydrogenase (NAD+) subunit PreT: KQ933_14600; dihydropyrimidine dehydrogenase (NAD+) subunit PreA: preA (KQ933_14605).
(2) 5,6-Dihydrouracil <=> 3-Ureidopropionate. 5,6-Dihydrouracil + H2O <=> 3-Ureidopropionate (R02269, EC 3.5.2.2). Catalysed by dihydropyrimidinase: hydA (KQ933_14660), hydA (KQ933_26185).
(3) 3-Ureidopropionate => beta-Alanine. 3-Ureidopropionate + H2O <=> beta-Alanine + CO2 + Ammonia (R00905, EC 3.5.1.6). Catalysed by beta-ureidopropionase / N-carbamoyl-L-amino-acid hydrolase: KQ933_14650, KQ933_21500.
(4) New starting compound: Thymine <=> (R)-5,6-Dihydrothymine. (R)-5,6-Dihydrothymine + NAD+ <=> Thymine + NADH + H+ (R11026, EC 1.3.1.1). Catalysed by dihydropyrimidine dehydrogenase (NAD+) subunit PreT: KQ933_14600; dihydropyrimidine dehydrogenase (NAD+) subunit PreA: preA.
(5) (R)-5,6-Dihydrothymine <=> (R)-3-Ureidoisobutyrate. (R)-5,6-Dihydrothymine + H2O <=> (R)-3-Ureidoisobutyrate (R03055, EC 3.5.2.2). Catalysed by dihydropyrimidinase: hydA.
(6) (R)-3-Ureidoisobutyrate => (R)-3-Amino-2-methylpropanoate. (R)-3-Ureidoisobutyrate + H2O <=> (R)-3-Amino-2-methylpropanoate + CO2 + Ammonia (R04666, EC 3.5.1.6). Catalysed by beta-ureidopropionase / N-carbamoyl-L-amino-acid hydrolase: KQ933_14650, KQ933_21500.

## Reaction sequence 2
(1) UDP => dUDP. dUDP + Thioredoxin disulfide + H2O <=> Thioredoxin + UDP (R02018, EC 1.17.4.1). Catalysed by ribonucleoside-diphosphate reductase alpha chain: KQ933_05805, nrdE (KQ933_17445); ribonucleoside-diphosphate reductase beta chain: nrdF (KQ933_17440).
(2) dUDP <=> dUTP. ATP + dUDP <=> ADP + dUTP (R02331, EC 2.7.4.6). Catalysed by nucleoside-diphosphate kinase: ndk (KQ933_04605).
(3) dUTP => dUMP. dUTP + H2O <=> dUMP + Diphosphate (R02100, EC 3.6.1.23). Catalysed by dUTP diphosphatase: dut (KQ933_21400).
(4) dUMP => dTMP. dUMP + 5,10-Methylenetetrahydrofolate <=> Dihydrofolate + dTMP (R02101, EC 2.1.1.45). Catalysed by thymidylate synthase: KQ933_12370.
(5) dTMP => dTDP. ATP + dTMP <=> ADP + dTDP (R02094, EC 2.7.4.9). Catalysed by dTMP kinase: tmk (KQ933_07305).
(6) dTDP <=> dTTP. ATP + dTDP <=> ADP + dTTP (R02093, EC 2.7.4.6). Catalysed by nucleoside-diphosphate kinase: ndk.

## Reaction sequence 3
(1) UMP <=> UDP. ATP + UMP <=> ADP + UDP (R00158, EC 2.7.4.22). Catalysed by uridylate kinase: pyrH (KQ933_06685).
(2) UDP <=> UTP. ATP + UDP <=> ADP + UTP (R00156, EC 2.7.4.6). Catalysed by nucleoside-diphosphate kinase: ndk.
(3) UTP => CTP. ATP + UTP + Ammonia <=> ADP + Orthophosphate + CTP (R00571, EC 6.3.4.2). Catalysed by CTP synthase: KQ933_07420. Alternatively: ATP + UTP + L-Glutamine + H2O <=> ADP + Orthophosphate + CTP + L-Glutamate (R00573, EC 6.3.4.2). Catalysed by CTP synthase: KQ933_07420.
(4) CTP <=> CDP. ATP + CDP <=> ADP + CTP (R00570, EC 2.7.4.6). Catalysed by nucleoside-diphosphate kinase: ndk.

## Reaction sequence 4
(1) ADP => dADP. dADP + Thioredoxin disulfide + H2O <=> Thioredoxin + ADP (R02017, EC 1.17.4.1). Catalysed by ribonucleoside-diphosphate reductase alpha chain: KQ933_05805, nrdE; ribonucleoside-diphosphate reductase beta chain: nrdF.
(2) dADP => dATP. ATP + dADP <=> ADP + dATP (R01137, EC 2.7.4.6). Catalysed by nucleoside-diphosphate kinase: ndk.
(3) New starting compound: GDP => dGDP. dGDP + Thioredoxin disulfide + H2O <=> GDP + Thioredoxin (R02019, EC 1.17.4.1). Catalysed by ribonucleoside-diphosphate reductase alpha chain: KQ933_05805, nrdE; ribonucleoside-diphosphate reductase beta chain: nrdF.
(4) dGDP => dGTP. ATP + dGDP <=> ADP + dGTP (R01857, EC 2.7.4.6). Catalysed by nucleoside-diphosphate kinase: ndk.
(5) New starting compound: CDP => dCDP. dCDP + Thioredoxin disulfide + H2O <=> Thioredoxin + CDP (R02024, EC 1.17.4.1). Catalysed by ribonucleoside-diphosphate reductase alpha chain: KQ933_05805, nrdE; ribonucleoside-diphosphate reductase beta chain: nrdF.
(6) dCDP <=> dCTP. ATP + dCDP <=> ADP + dCTP (R02326, EC 2.7.4.6). Catalysed by nucleoside-diphosphate kinase: ndk.
(7) New starting compound: UDP => dUDP. Reaction R02018 (KQ933_05805, nrdE, nrdF), as in step 1 of reaction sequence 2.
(8) dUDP <=> dUTP. Reaction R02331 (ndk), as in step 2 of reaction sequence 2.

## Reaction sequence 5
(1) L-Glutamine => Carbamoyl phosphate. 2 ATP + L-Glutamine + HCO3- + H2O <=> 2 ADP + Orthophosphate + L-Glutamate + Carbamoyl phosphate (R00575, EC 6.3.5.5). Catalysed by carbamoyl-phosphate synthase large subunit: carB (KQ933_13310); carbamoyl-phosphate synthase small subunit: carA (KQ933_13255).
(2) Carbamoyl phosphate => N-Carbamoyl-L-aspartate. Carbamoyl phosphate + L-Aspartate <=> Orthophosphate + N-Carbamoyl-L-aspartate (R01397, EC 2.1.3.2). Catalysed by aspartate carbamoyltransferase catalytic subunit: KQ933_05380.
(3) N-Carbamoyl-L-aspartate <=> (S)-Dihydroorotate. (S)-Dihydroorotate + H2O <=> N-Carbamoyl-L-aspartate (R01993, EC 3.5.2.3). Catalysed by dihydroorotase: pyrC (KQ933_00505), KQ933_05375, KQ933_26160, KQ933_26335.
(4) (S)-Dihydroorotate <=> Orotate. (S)-Dihydroorotate + Quinone <=> Orotate + Hydroquinone (R01868, EC 1.3.5.2). Catalysed by dihydroorotate dehydrogenase: KQ933_00840.
(5) Orotate + 5-Phospho-alpha-D-ribose 1-diphosphate <=> Orotidine 5'-phosphate. Orotidine 5'-phosphate + Diphosphate <=> Orotate + 5-Phospho-alpha-D-ribose 1-diphosphate (R01870, EC 2.4.2.10). Catalysed by orotate phosphoribosyltransferase: KQ933_00530.
(6) Orotidine 5'-phosphate => UMP. Orotidine 5'-phosphate <=> UMP + CO2 (R00965, EC 4.1.1.23). Catalysed by orotidine-5'-phosphate decarboxylase: pyrF (KQ933_21325).

## Further reactions
  Uracil => UMP. UMP + Diphosphate <=> Uracil + 5-Phospho-alpha-D-ribose 1-diphosphate (R00966, EC 2.4.2.9). Catalysed by uracil phosphoribosyltransferase: upp (KQ933_20780).
  UMP => Uridine. UMP + H2O <=> Uridine + Orthophosphate (R00963, EC 3.1.3.5). Catalysed by 5'/3'-nucleotidase: surE (KQ933_06145); 5'-nucleotidase / UDP-sugar diphosphatase: KQ933_16555.
  Uracil <=> Pseudouridine 5'-phosphate. Uracil + D-Ribose 5-phosphate <=> Pseudouridine 5'-phosphate + H2O (R01055, EC 4.2.1.70). Catalysed by pseudouridylate synthase: KQ933_08115.
  dUMP => dUDP. ATP + dUMP <=> ADP + dUDP (R02098, EC 2.7.4.9). Catalysed by dTMP kinase: tmk.
  dUMP => Deoxyuridine. dUMP + H2O <=> Deoxyuridine + Orthophosphate (R02102, EC 3.1.3.5, 3.1.3.89). Catalysed by 5'/3'-nucleotidase: surE; 5'-nucleotidase: KQ933_04305; 5'-nucleotidase / UDP-sugar diphosphatase: KQ933_16555.
  Deoxyuridine => dUMP. ATP + Deoxyuridine <=> ADP + dUMP (R02099, EC 2.7.1.21). Catalysed by thymidine kinase: KQ933_13870.
  Deoxyuridine <=> Uracil. Deoxyuridine + Orthophosphate <=> Uracil + 2-Deoxy-D-ribose 1-phosphate (R02484, EC 2.4.2.4). Catalysed by thymidine phosphorylase: deoA (KQ933_20770).
  dTMP => Thymidine. dTMP + H2O <=> Thymidine + Orthophosphate (R01569, EC 3.1.3.5, 3.1.3.89). Catalysed by 5'/3'-nucleotidase: surE; 5'-nucleotidase: KQ933_04305; 5'-nucleotidase / UDP-sugar diphosphatase: KQ933_16555.
  Thymidine => dTMP. ATP + Thymidine <=> ADP + dTMP (R01567, EC 2.7.1.21). Catalysed by thymidine kinase: KQ933_13870.
  Thymidine <=> Thymine + 2-Deoxy-D-ribose 1-phosphate. Thymidine + Orthophosphate <=> Thymine + 2-Deoxy-D-ribose 1-phosphate (R01570, EC 2.4.2.4). Catalysed by thymidine phosphorylase: deoA.
  dTTP => dTMP. dTTP + H2O <=> dTMP + Diphosphate (R11323, EC 3.6.1.9, 3.6.1.-). Catalysed by nucleoside triphosphate diphosphatase: mazG (KQ933_06890); nucleoside triphosphate pyrophosphatase: KQ933_01085, KQ933_19580.
  UTP => UMP. UTP + H2O <=> UMP + Diphosphate (R00662, EC 3.6.1.9, 3.6.1.-). Catalysed by nucleoside triphosphate diphosphatase: mazG; nucleoside triphosphate pyrophosphatase: KQ933_01085, KQ933_19580.
  CTP => CMP. CTP + H2O <=> CMP + Diphosphate (R00515, EC 3.6.1.9, 3.6.1.-). Catalysed by nucleoside triphosphate diphosphatase: mazG; nucleoside triphosphate pyrophosphatase: KQ933_01085, KQ933_19580.
  Cytosine => Uracil. Cytosine + H2O <=> Uracil + Ammonia (R00974, EC 3.5.4.1). Catalysed by cytosine/creatinine deaminase: KQ933_05995, KQ933_22725, KQ933_30150.
  CMP => Cytidine. CMP + H2O <=> Cytidine + Orthophosphate (R00511, EC 3.1.3.5). Catalysed by 5'/3'-nucleotidase: surE; 5'-nucleotidase / UDP-sugar diphosphatase: KQ933_16555.
  CMP <=> CDP. ATP + CMP <=> ADP + CDP (R00512, EC 2.7.4.25). Catalysed by CMP/dCMP kinase: cmk (KQ933_20100).
  dCMP => Deoxycytidine. dCMP + H2O <=> Deoxycytidine + Orthophosphate (R01664, EC 3.1.3.5, 3.1.3.89). Catalysed by 5'/3'-nucleotidase: surE; 5'-nucleotidase: KQ933_04305; 5'-nucleotidase / UDP-sugar diphosphatase: KQ933_16555.
  dCMP <=> dCDP. ATP + dCMP <=> ADP + dCDP (R01665, EC 2.7.4.25). Catalysed by CMP/dCMP kinase: cmk.
  2'-Deoxy-5-hydroxymethylcytidine-5'-diphosphate => 2'-Deoxy-5-hydroxymethylcytidine-5'-triphosphate. 2'-Deoxy-5-hydroxymethylcytidine-5'-diphosphate + ATP <=> 2'-Deoxy-5-hydroxymethylcytidine-5'-triphosphate + ADP (R00139, EC 2.7.4.6). Catalysed by nucleoside-diphosphate kinase: ndk.
  Deoxycytidine => Deoxyuridine. Deoxycytidine + H2O <=> Deoxyuridine + Ammonia (R02485, EC 3.5.4.5). Catalysed by cytidine deaminase: KQ933_20755.
  dCTP => dUTP. dCTP + H2O <=> dUTP + Ammonia (R02325, EC 3.5.4.13). Catalysed by dCTP deaminase: KQ933_00785.
  Cytidine => Uridine. Cytidine + H2O <=> Uridine + Ammonia (R01878, EC 3.5.4.5). Catalysed by cytidine deaminase: KQ933_20755.
  5-Methylcytosine => Thymine. 5-Methylcytosine + H2O <=> Thymine + Ammonia (R01411, EC 3.5.4.1). Catalysed by cytosine/creatinine deaminase: KQ933_05995, KQ933_22725, KQ933_30150.
  2',3'-Cyclic UMP => 3'-UMP. 2',3'-Cyclic UMP + H2O <=> 3'-UMP (R03538, EC 3.1.4.16). Catalysed by 2',3'-cyclic-nucleotide 2'-phosphodiesterase / 3'-nucleotidase: KQ933_05885; 2',3'-cyclic-nucleotide 2'-phosphodiesterase: KQ933_16040.
  3'-UMP => Uridine. 3'-UMP + H2O <=> Uridine + Orthophosphate (R01877, EC 3.1.3.6). Catalysed by 2',3'-cyclic-nucleotide 2'-phosphodiesterase / 3'-nucleotidase: KQ933_05885; 5'/3'-nucleotidase: surE.
  2',3'-Cyclic CMP => 3'-CMP. 2',3'-Cyclic CMP + H2O <=> 3'-CMP (R03929, EC 3.1.4.16). Catalysed by 2',3'-cyclic-nucleotide 2'-phosphodiesterase / 3'-nucleotidase: KQ933_05885; 2',3'-cyclic-nucleotide 2'-phosphodiesterase: KQ933_16040.
  3'-CMP => Cytidine. 3'-CMP + H2O <=> Cytidine + Orthophosphate (R02370, EC 3.1.3.6). Catalysed by 2',3'-cyclic-nucleotide 2'-phosphodiesterase / 3'-nucleotidase: KQ933_05885; 5'/3'-nucleotidase: surE.

This pathway is Pyrimidine metabolism - Rhizobium sp. WYJ-E13.
KEGG pathway rhiw00240
Class: Metabolism > Nucleotide metabolism

## Modules complete in this genome
  Pyrimidine degradation, uracil => beta-alanine, thymine => 3-aminoisobutanoate (M00046)
  Pyrimidine ribonucleotide biosynthesis, UMP => UDP/UTP,CDP/CTP (M00052)
  Deoxyribonucleotide biosynthesis, ADP/GDP/CDP/UDP => dATP/dGTP/dCTP/dUTP (M00053)
  Pyrimidine deoxyribonucleotide biosynthesis, UDP => dTTP (M00938)
